A KEGG organism pathway
Organism: Escherichia coli SMS-3-5 (environmental) (Prokaryotes > Bacteria > Enterobacteria > Escherichia)
Projected from a reference pathway through KEGG orthologs, so not all of it need apply to this organism.

Reactions:
- L-Selenocysteine => L-Alanine + Hydrogen selenide. L-Selenocysteine + Reduced acceptor <=> Hydrogen selenide + L-Alanine + Acceptor (R03599, EC 4.4.1.16). Catalysed by cysteine desulfurase / selenocysteine lyase: sufS (EcSMS35_1516).
- Hydrogen selenide => Selenophosphoric acid. ATP + Hydrogen selenide + H2O <=> AMP + Selenophosphoric acid + Orthophosphate (R03595, EC 2.7.9.3). Catalysed by selenide, water dikinase: selD (EcSMS35_1427).
- L-Seryl-tRNA(Sec) + Selenophosphoric acid => L-Selenocysteinyl-tRNA(Sec). L-Seryl-tRNA(Sec) + Selenophosphoric acid <=> L-Selenocysteinyl-tRNA(Sec) + Orthophosphate (R08219, EC 2.9.1.1). Catalysed by L-seryl-tRNA(Ser) seleniumtransferase: selA (EcSMS35_3919).
- Selenate => Adenylyl selenate. ATP + Selenate <=> Diphosphate + Adenylyl selenate (R04929, EC 2.7.7.4). Catalysed by sulfate adenylyltransferase subunit 1: cysN (EcSMS35_2877); sulfate adenylyltransferase subunit 2: cysD (EcSMS35_2878).
- L-Selenocysteine => L-Selenocystathionine. O-Phosphorylhomoserine + L-Selenocysteine <=> L-Selenocystathionine + Orthophosphate (R04944, EC 2.5.1.48). Catalysed by cystathionine gamma-synthase: metB (EcSMS35_4381).
- L-Selenocystathionine => Selenohomocysteine. L-Selenocystathionine + H2O <=> Selenohomocysteine + Ammonia + Pyruvate (R04941, EC 4.4.1.13). Catalysed by cysteine-S-conjugate beta-lyase: metC (EcSMS35_3292); cysteine-S-conjugate beta-lyase: malY (EcSMS35_1577), EcSMS35_2960.
- Selenohomocysteine => L-Selenomethionine. Selenohomocysteine + 5-Methyltetrahydropteroyltri-L-glutamate <=> L-Selenomethionine + Tetrahydropteroyltri-L-glutamate (R09365, EC 2.1.1.13, 2.1.1.14). Catalysed by 5-methyltetrahydrofolate--homocysteine methyltransferase: metH (EcSMS35_4472); 5-methyltetrahydropteroyltriglutamate--homocysteine methyltransferase: metE (EcSMS35_4195).
- L-Selenomethionine => Selenomethionyl-tRNA(Met). ATP + L-Selenomethionine + tRNA(Met) <=> AMP + Diphosphate + Selenomethionyl-tRNA(Met) (R04773, EC 6.1.1.10). Catalysed by methionyl-tRNA synthetase: metG (EcSMS35_0929).
- L-Selenocysteine => L-Selenocystathionine. O-Succinyl-L-homoserine + L-Selenocysteine <=> L-Selenocystathionine + Succinate (R04946, EC 2.5.1.48). Catalysed by cystathionine gamma-synthase: metB.
- Selenate => Selenite. Selenite + H2O + Ferricytochrome c <=> Selenate + Ferrocytochrome c (R07229, EC 1.97.1.9). Catalysed by Tat-targeted selenate reductase subunit YnfE: ynfE (EcSMS35_1613); putative selenate reductase: EcSMS35_3011; putative selenate reductase molybdopterin-binding subunit: EcSMS35_3014; putative selenate reductase FAD-binding subunit: EcSMS35_3013.
- Selenite => Hydrogen selenide. Hydrogen selenide + 3 NADP+ + 3 H2O <=> Selenite + 3 NADPH + 5 H+ (R03596, EC 1.8.1.9). Catalysed by thioredoxin reductase (NADPH): trxB (EcSMS35_2233).
- Methylselenic acid => Methaneselenol. 2 NADPH + 2 H+ + Methylselenic acid <=> 2 NADP+ + 2 H2O + Methaneselenol (R09372, EC 1.8.1.9). Catalysed by thioredoxin reductase (NADPH): trxB.

Name of this pathway: Selenocompound metabolism - Escherichia coli SMS-3-5 (environmental)
KEGG pathway ecm00450
Class: Metabolism > Metabolism of other amino acids
